One subsystem of 43142 (SBRG/Pseudomonas_putida_GEMs), a genome-scale metabolic model of an organism or community that the file does not name: 20 reactions and 18 genes.
The model file names no subsystems; reactions are grouped by the subsystem or pathway that their identifiers have in BiGG, VMH, KEGG or MetaCyc, so a group may be only a fragment of its pathway.

reaction | equation | compartment | EC | gene rule | PMID
Cadaverine aminotranferase | 1,5-Diaminopentane + 2-Oxoglutarate => L-Glutamate + H2O + H+ + Piperideine | cytosol | - | - | -
5 aminopentanoate2 oxoglutarate aminotransferase | 5-Aminopentanoate + 2-Oxoglutarate <=> L-Glutamate + 5-Oxopentanoate | cytosol | 2.6.1.48 | PP_0214 | -
glutarate semialdehydeNAD oxidoreductase | H2O + Nicotinamide adenine dinucleotide + 5-Oxopentanoate <=> Glutarate + 2 H+ + Nicotinamide adenine dinucleotide - reduced | cytosol | 1.2.1.20 | PP_0213 | -
glutaryl CoA synthetase | ATP + Coenzyme A + Glutarate => ADP + Glutaryl-CoA mitochondria + Phosphate | cytosol | 6.2.1.6 | - | -
glutaryl CoA dehydrogenase citosol | Flavin adenine dinucleotide oxidized + Glutaryl-CoA mitochondria + H+ => Crotonoyl-CoA + CO2 + Flavin adenine dinucleotide reduced | cytosol | 1.3.99.7 | PP_0158 | -
glutarate hydroxylase | 2-Oxoglutarate + Glutarate + O2 => (S)-2-Hydroxyglutarate + CO2 + Succinate | cytosol | - | PP_2909 | -
Piperideine dehydrogenase | 2 H2O + Nicotinamide adenine dinucleotide + Piperideine => 5-Aminopentanoate + H+ + Nicotinamide adenine dinucleotide - reduced | cytosol | 1.5.1 | - | -
lysine oxygenase | L-Lysine + O2 => 5-Aminopentanamide + CO2 + H2O + H+ | cytosol | 1.13.12.2 | PP_0383 | -
5 aminopentanamide amidohydrolase | 5-Aminopentanamide + H2O + H+ => 5-Aminopentanoate + Ammonium | cytosol | 3.5.1.30 | PP_0382 | -
lysine racemase | L-Lysine <=> D-Lysine | cytosol | 5.1.1.5, 5.1.1.9 | PP_3722 | -
D Amino acid dehydrogenase | Flavin adenine dinucleotide oxidized + H2O + D-Lysine => 6-Amino-2-oxohexanoate + Flavin adenine dinucleotide reduced + Ammonium | cytosol | 1.4.99.1 | PP_3596 or PP_5270 or PP_4434 or PP_2246 | -
6 Amino 2 oxohexanoate cyclation | 6-Amino-2-oxohexanoate <=> Delta1-Piperideine-2-carboxylate + H2O | cytosol | - | PP_s0001 | -
L PipecolateNADP 2 oxidoreductase | Delta1-Piperideine-2-carboxylate + H+ + Nicotinamide adenine dinucleotide phosphate - reduced => L-pipecolic acid; piperidine-2-carboxylic acid + Nicotinamide adenine dinucleotide phosphate | cytosol | 1.5.1.21 | PP_3591 | -
L Pipecolateoxygen 1 6 oxidoreductase | L-pipecolic acid; piperidine-2-carboxylic acid + O2 => Hydrogen peroxide + H+ + 2,3,4,5-Tetrahydropyridine-2-carboxylate | cytosol | 1.5.3.7 | PP_5257 | -
2 Aminoadipate 6 semialdehyde | H2O + H+ + 2,3,4,5-Tetrahydropyridine-2-carboxylate <=> L 2 Aminoadipate 6 semialdehyde | cytosol | 1.2.1.31, 1.4.1.18 | PP_s0001 | -
L aminoadipate semialdehyde dehydrogenase NADH | L 2 Aminoadipate 6 semialdehyde + H2O + Nicotinamide adenine dinucleotide => L 2 Aminoadipate + 2 H+ + Nicotinamide adenine dinucleotide - reduced | cytosol | 1.2.1.31 | PP_5258 | -
D Lysine2 oxoglutarate aminotransferase | 2-Oxoglutarate + D-Lysine <=> 6-Amino-2-oxohexanoate + D-Glutamate | cytosol | - | PP_3590 | -
D Lysinepyruvate aminotransferase | D-Lysine + Pyruvate <=> 6-Amino-2-oxohexanoate + D-Alanine | cytosol | - | PP_3590 | -
2 Oxoadipatelipoamde 2 oxidoreductase decarboxylating and acceptor succinylating | 2 Oxoadipate + H+ + Lipoamide => S-Glutaryldihydrolipoamide + CO2 | cytosol | 1.2.4.2 | PP_4188 | -
Glutaryl CoAdihydrolipoamide S succinyltransferase | S-Glutaryldihydrolipoamide + Coenzyme A => Dihydrolipoamide + Glutaryl-CoA mitochondria | cytosol | 2.3.1.61 | PP_4189 | -

Subsystem: Lysine metabolism